One subsystem of Model Exported from COBRA Toolbox (hongzhonglu/yeast_GEM_multi_omics_analysis), a genome-scale metabolic model of Saccharomyces cerevisiae S288C: 25 reactions and 41 genes.

- acetaldehyde + H+ + NADH -> ethanol + NAD in the cytoplasm. mitochondrial alcohol dehydrogenase, encoded by ADH4 [YGL256W] or ADH3 [YMR083W].
- acetaldehyde + H2O + NAD -> acetate + 2 H+ + NADH in the cytoplasm. aldehyde dehydrogenase (acetylaldehyde, NAD), encoded by ALD4 [YOR374W].
- D-fructose 1-phosphate <-> D-glyceraldehyde + dihydroxyacetone phosphate in the cytoplasm. D-fructose 1-phosphate D-glyceraldehyde-3-phosphate-lyase, encoded by FBA1 [YKL060C].
- D-fructose 1,6-bisphosphate <-> dihydroxyacetone phosphate + glyceraldehyde 3-phosphate in the cytoplasm. fructose-bisphosphate aldolase, encoded by FBA1 [YKL060C].
- sedoheptulose 1,7-bisphosphate <-> D-erythrose 4-phosphate + dihydroxyacetone phosphate in the cytoplasm. sedoheptulose 1,7-bisphosphate D-glyceraldehyde-3-phosphate-lyase, encoded by FBA1 [YKL060C].
- dihydroxyacetone phosphate <-> glyceraldehyde 3-phosphate in the cytoplasm. triose-phosphate isomerase, encoded by TPI1 [YDR050C].
- glyceraldehyde 3-phosphate + NAD + phosphate <-> 1,3-bisphospho-D-glycerate + H+ + NADH in the cytoplasm. glyceraldehyde-3-phosphate dehydrogenase, encoded by TDH3 [YGR192C] or TDH1 [YJL052W] or TDH2 [YJR009C].
- 1,3-bisphospho-D-glycerate <-> 2,3-bisphospho-D-glyceric acid + H+ in the cytoplasm. diphosphoglyceromutase, encoded by GPM1 [YKL152C].
- 1,3-bisphospho-D-glycerate + ADP <-> 3-phosphonato-D-glycerate(3-) + ATP in the cytoplasm. phosphoglycerate kinase, encoded by PGK1 [YCR012W].
- 3-phosphonato-D-glycerate(3-) <-> 2-phospho-D-glyceric acid in the cytoplasm. phosphoglycerate mutase, encoded by YOR283W or GPM1 [YKL152C].
- 2-phospho-D-glyceric acid <-> H2O + phosphoenolpyruvate in the cytoplasm. enolase, encoded by ERR2 [YPL281C] or ENO1 [YGR254W] or ENO2 [YHR174W] or ERR3 [YMR323W] or ERR1 [YOR393W].
- ADP + H+ + phosphoenolpyruvate -> ATP + pyruvate in the cytoplasm. pyruvate kinase, encoded by CDC19 [YAL038W] or PYK2 [YOR347C].
- H+ + pyruvate -> acetaldehyde + CO2 in the cytoplasm. pyruvate decarboxylase, encoded by PDC6 [YGR087C] or PDC1 [YLR044C] or PDC5 [YLR134W].
- acetaldehyde + H2O + NADP(+) -> acetate + 2 H+ + NADPH in the cytoplasm. aldehyde dehydrogenase (acetaldehyde, NADP), encoded by ALD6 [YPL061W].
- acetaldehyde + H+ + pyruvate -> (R)-acetoin + CO2 in the cytoplasm. pyruvate decarboxylase (acetoin-forming), encoded by PDC6 [YGR087C] or PDC1 [YLR044C] or PDC5 [YLR134W].
- acetaldehyde + H+ + NADH -> ethanol + NAD in the cytoplasm. alcohol dehydrogenase, (acetaldehyde to ethanol), encoded by ADH5 [YBR145W] or ADH1 [YOL086C].
- acetaldehyde + H2O + NAD -> acetate + 2 H+ + NADH in the cytoplasm. acetaldehyde dehydrogenase, encoded by HFD1 [YMR110C] or ALD2 [YMR170C] or ALD5 [YER073W] or ALD4 [YOR374W]. MetaNetX ID curated (PR #220) | KEGG ID curated (PR #220) | model.S(601,851) curated (PR #222)
- ATP + D-fructose -> ADP + D-fructose 6-phosphate + H+ in the cytoplasm. hexokinase (D-fructose:ATP), encoded by NGK1 [YLR446W] or HXK1 [YFR053C] or HXK2 [YGL253W].
- D-glucose 6-phosphate <-> D-fructose 6-phosphate in the cytoplasm. glucose-6-phosphate isomerase, encoded by PGI1 [YBR196C]. alternative MetaNetX ID MNXR130328 (PR #220)
- ATP + D-fructose 6-phosphate -> ADP + D-fructose 1,6-bisphosphate + H+ in the cytoplasm. phosphofructokinase, encoded by PFK1 [YGR240C] and PFK2 [YMR205C].
- ATP + D-glucose -> ADP + D-glucose 6-phosphate + H+ in the cytoplasm. hexokinase (D-glucose:ATP), encoded by NGK1 [YLR446W] or GLK1 [YCL040W] or HXK1 [YFR053C] or HXK2 [YGL253W] or EMI2 [YDR516C].
- ATP + D-mannose -> ADP + D-mannose 6-phosphate + H+ in the cytoplasm. hexokinase (D-mannose:ATP), encoded by NGK1 [YLR446W] or HXK1 [YFR053C] or HXK2 [YGL253W].
- CoA + NAD + pyruvate -> acetyl-CoA + CO2 + NADH in the cytoplasm. pyruvate dehydrogenase, encoded by PDB1 [YBR221C] and PDA1 [YER178W] and LPD1 [YFL018C] and PDX1 [YGR193C] and LAT1 [YNL071W].
- ATP + sedoheptulose 7-phosphate -> ADP + H+ + sedoheptulose 1,7-bisphosphate in the cytoplasm. phosphofructokinase (s7p), encoded by PFK1 [YGR240C] and PFK2 [YMR205C].
- H2O + sedoheptulose 1,7-bisphosphate -> phosphate + sedoheptulose 7-phosphate in the cytoplasm. sedoheptulose bisphosphatase, encoded by SHB17 [YKR043C]. model.S(610,855) curated (PR #222)

Subsystem: Glycolysis / gluconeogenesis